Tryptophan metabolism - Sinorhizobium fredii NGR234
KEGG pathway rhi00380
Organism: Sinorhizobium fredii NGR234 (Prokaryotes > Bacteria > Alphaproteobacteria > Sinorhizobium)
Derived from the reference map by orthology, which does not show that the pathway is active here.
Class: Metabolism > Amino acid metabolism

[Reactions]
* 5-Hydroxy-L-tryptophan => Serotonin. 5-Hydroxy-L-tryptophan <=> Serotonin + CO2 (R02701, EC 4.1.1.28). Catalysed by aromatic-L-amino-acid/L-tryptophan decarboxylase: NGR_b20140.
* L-Tryptophan => Tryptamine. L-Tryptophan <=> Tryptamine + CO2 (R00685, EC 4.1.1.105, 4.1.1.28). Catalysed by aromatic-L-amino-acid/L-tryptophan decarboxylase: NGR_b20140.
* 3-Hydroxyanthranilate => Cinnavalininate. 2 3-Hydroxyanthranilate + 4 Oxygen <=> Cinnavalininate + 2 Superoxide + 2 Hydrogen peroxide + 2 H+ (R02670, EC 1.11.1.21, 1.11.1.6). Catalysed by catalase: catC (NGR_b11000); catalase-peroxidase: NGR_b06410, NGR_b12570.
* Indole-3-acetaldehyde => Indole-3-acetate. Indole-3-acetaldehyde + NAD+ + H2O <=> Indole-3-acetate + NADH + H+ (R02678, EC 1.2.1.3). Catalysed by aldehyde dehydrogenase (NAD+): NGR_b06360, NGR_b06430, NGR_b06980, NGR_b12880, NGR_c25410.
* (Indol-3-yl)acetamide => Indole-3-acetate. (Indol-3-yl)acetamide + H2O <=> Indole-3-acetate + Ammonia (R03096, EC 3.5.1.-). Catalysed by indoleacetamide hydrolase: NGR_b05700.
* 3-Indoleacetonitrile => (Indol-3-yl)acetamide. (Indol-3-yl)acetamide <=> 3-Indoleacetonitrile + H2O (R04020, EC 4.2.1.84). Catalysed by nitrile hydratase subunit alpha: nthA (NGR_c20120); nitrile hydratase subunit beta: nthB (NGR_c20110).
* 2-Oxoadipate => Glutaryl-CoA. 2-Oxoadipate + CoA + NAD+ <=> Glutaryl-CoA + CO2 + NADH + H+ (R01933, EC 1.2.1.-). Catalysed by dihydrolipoyl dehydrogenase: NGR_b19370, NGR_c12880, lpdA2 (NGR_c29920), lpdA1 (NGR_c31220); 2-oxoglutarate dehydrogenase E2 component (dihydrolipoamide succinyltransferase): sucB1 (NGR_b11440), sucB2 (NGR_c31260).
* Glutaryl-CoA => Crotonoyl-CoA. Glutaryl-CoA + Electron-transferring flavoprotein <=> Crotonoyl-CoA + Reduced electron-transferring flavoprotein + CO2 (R02488, EC 1.3.8.6). Catalysed by glutaryl-CoA dehydrogenase: gcdH (NGR_b13350).
* Crotonoyl-CoA => (S)-3-Hydroxybutanoyl-CoA. (S)-3-Hydroxybutanoyl-CoA <=> Crotonoyl-CoA + H2O (R03026, EC 4.2.1.17). Catalysed by enoyl-CoA hydratase: NGR_c37150; 3-hydroxyacyl-CoA dehydrogenase / enoyl-CoA hydratase / 3-hydroxybutyryl-CoA epimerase: fadB (NGR_c01670).
* (S)-3-Hydroxybutanoyl-CoA => Acetoacetyl-CoA. (S)-3-Hydroxybutanoyl-CoA + NAD+ <=> Acetoacetyl-CoA + NADH + H+ (R01975, EC 1.1.1.35). Catalysed by 3-hydroxyacyl-CoA dehydrogenase / enoyl-CoA hydratase / 3-hydroxybutyryl-CoA epimerase: fadB.
* Acetoacetyl-CoA => Acetyl-CoA. 2 Acetyl-CoA <=> CoA + Acetoacetyl-CoA (R00238, EC 2.3.1.9). Catalysed by acetyl-CoA C-acetyltransferase: fadA (NGR_c01680), NGR_c05020, NGR_c29930, NGR_c32720.
* 5-Hydroxykynurenine => 5-Hydroxykynurenamine. 5-Hydroxykynurenamine + CO2 <=> 5-Hydroxykynurenine (R04909, EC 4.1.1.28). Catalysed by aromatic-L-amino-acid/L-tryptophan decarboxylase: NGR_b20140.
* 5-Hydroxyindoleacetaldehyde => 5-Hydroxyindoleacetate. 5-Hydroxyindoleacetaldehyde + NAD+ + H2O <=> 5-Hydroxyindoleacetate + H+ + NADH (R04903, EC 1.2.1.3). Catalysed by aldehyde dehydrogenase (NAD+): NGR_b06360, NGR_b06430, NGR_b06980, NGR_b12880, NGR_c25410.

[Compounds on the reference map, across all species]
Acetyl-CoA; L-Tryptophan; Anthranilate; 2-Oxoadipate; L-Kynurenine; Indolepyruvate; Acetoacetyl-CoA; Tryptamine; Indole; Glutaryl-CoA; 3-Hydroxyanthranilate; Indole-3-acetaldehyde; 5-Hydroxy-L-tryptophan; Serotonin; Crotonoyl-CoA; Indole-3-acetate; Indole-3-ethanol; N-Acetylserotonin; 7,8-Dihydroxykynurenate; (S)-3-Hydroxybutanoyl-CoA; 7,8-Dihydro-7,8-dihydroxykynurenate; 4-(2-Aminophenyl)-2,4-dioxobutanoate; Melatonin; 4-Hydroxy-2-quinolinecarboxylic acid; 2-Aminophenol; 2-Aminophenoxazin-3-one; N-Acetylisatin; 2-Aminomuconate; N-Acetylindoxyl; Xanthurenic acid; (Indol-3-yl)acetamide; L-Formylkynurenine; 2,3-Dihydroxyindole; Indole-3-acetaldehyde oxime; 3-Indoleacetonitrile; 3-Hydroxy-L-kynurenine; (Indol-3-yl)glycolaldehyde; gamma-Oxalocrotonate; 2-Formylaminobenzaldehyde; Quinolinate; 2-Aminomuconate semialdehyde; 2-Amino-3-carboxymuconate semialdehyde; 5-Hydroxyindoleacetaldehyde; 5-Hydroxyindoleacetate; 3-Hydroxykynurenamine; 4,8-Dihydroxyquinoline; 5-Hydroxykynurenamine; 4,6-Dihydroxyquinoline; Cinnavalininate; 5-(3'-Carboxy-3'-oxopropenyl)-4,6-dihydroxypicolinate; Formyl-N-acetyl-5-methoxykynurenamine; 6-Hydroxymelatonin; 3-Methylindolepyruvate; 4-(2-Amino-3-hydroxyphenyl)-2,4-dioxobutanoate; 5-Hydroxyindolepyruvate; Formyl-5-hydroxykynurenamine; 5-Hydroxy-N-formylkynurenine; 5-Hydroxykynurenine; 4-(2-Amino-5-hydroxyphenyl)-2,4-dioxobutanoate; Formylanthranilate; 5-(2'-Formylethyl)-4,6-dihydroxypicolinate; 5-(2'-Carboxyethyl)-4,6-dihydroxypicolinate; 5-(3'-Carboxy-3'-oxopropyl)-4,6-dihydroxypicolinate; Indoxyl; 5-Methoxytryptamine; 5-Methoxyindoleacetate; 6-Hydroxykynurenate; 8-Methoxykynurenate; 3-Methoxyanthranilate; 5-Hydroxyindoleacetylglycine; 3-Methyldioxyindole; 2-Formaminobenzoylacetate; Glucobrassicin; N-Methylserotonin; N-Methyltryptamine; Skatole; Picolinic acid; Indolylmethylthiohydroximate; Indolylmethyl-desulfoglucosinolate; S-(Indolylmethylthiohydroximoyl)-L-cysteine; N-Hydroxyl-tryptamine; (R)-(Indol-3-yl)lactate; 2-Oxoindole-3-acetate; Didemethylasterriquinone D

[Related pathways]
* Glycolysis / Gluconeogenesis; Benzoate degradation; Phenylalanine, tyrosine and tryptophan biosynthesis; Aminobenzoate degradation; Nicotinate and nicotinamide metabolism
